Path2Models BMID000000140972: Butirosin and neomycin biosynthesis
Organism: Cupriavidus necator (strain ATCC 43291 / DSM 13513 / N-1)
3 reactions and 15 genes.
The model assigns no subsystems; reactions are grouped by the KEGG pathway of their KEGG reaction, so a group may be only a fragment of its pathway. Arrows are two-way because the pipeline did not curate directions.

1. ATP:D-glucose 6-phosphotransferase, EC 2.7.1.1, 2.7.1.2
   H(+) + beta-D-glucose 6-phosphate(2-) + ADP <-> ATP + D-glucopyranose  (intracellular)
   Genes: glk

2. FMNH2:NADP+ oxidoreductase, EC 1.5.1.-, 1.5.1.29, 1.5.1.38, 1.5.1.39
   2 H(+) + flavin mononucleotide + NADPH <-> FMNH2 + NADP(+)  (intracellular)
   Genes: ssuE or msuE or MetaCyc_GH0Z_6206_MONOMER or MetaCyc_GH0Z_6507_MONOMER or MetaCyc_GH0Z_7358_MONOMER or MetaCyc_GH0Z_2151_MONOMER or MetaCyc_GH0Z_7654_MONOMER or MetaCyc_GH0Z_6505_MONOMER

3. FMNH2:NAD+ oxidoreductase, EC 1.5.1.-, 1.5.1.29, 1.5.1.39, 1.5.1.41, 1.5.1.42
   2 H(+) + NADH(2-) + flavin mononucleotide <-> FMNH2 + NAD(+)  (intracellular)
   Genes: ssuE or msuE or MetaCyc_GH0Z_7432_MONOMER or MetaCyc_GH0Z_4141_MONOMER or MetaCyc_GH0Z_4600_MONOMER or MetaCyc_GH0Z_6050_MONOMER or MetaCyc_GH0Z_2711_MONOMER or MetaCyc_GH0Z_3426_MONOMER